One subsystem of Model Exported from COBRA Toolbox (emilpaulitz/PCM), a genome-scale metabolic model of an organism or community that the file does not name: 17 reactions and 35 genes.

1. 2-phospho-D-glycerate hydro-lyase (phosphoenolpyruvate-forming), EC 4.2.1.11
   2-Phosphoglycerate ⇌ H2O, water + Phosphoenolpyruvate  (chloroplast)
   Genes: LOC100844118 or lcl_NC_016134.3_prot_XP_010238125.1_3822

2. ATP:pyruvate,water phosphotransferase, EC 2.7.9.2
   H2O, water + Adenosine 5-triphosphate + Pyruvate → Orthophosphate + Adenosine 5-monophosphate + Phosphoenolpyruvate + 2 H+, proton  (chloroplast)
   Genes: GRMZM2G412611_T01.CDS
   Note: Evidence and GPR from Uniprot or BRENDA

3. Pyr kinase, EC 2.7.1.40
   Adenosine 5-diphosphate + Phosphoenolpyruvate + H+, proton → Adenosine 5-triphosphate + Pyruvate  (chloroplast)
   Genes: (At1g32440 and At3g22960) or (At3g22960 and At5g52920)
   KEGG R00200

4. ATP:pyruvate,phosphate phosphotransferase, EC 2.7.9.1
   Adenosine 5-triphosphate + Orthophosphate + Pyruvate → Diphosphate, Pyrophosphate + Adenosine 5-monophosphate + Phosphoenolpyruvate + H+, proton  (chloroplast)
   Genes: LOC100840523 or lcl_NC_016132.3_prot_XP_003568470.1_3688 or lcl_NC_016132.3_prot_XP_010231385.1_3687 or lcl_NC_016132.3_prot_XP_010231386.1_3689

5. pyruvate:pyruvate acetaldehydetransferase (decarboxylating);, EC 2.2.1.6
   2 Pyruvate + H+, proton → CO2, carbon dioxide + 2-Acetolactate  (chloroplast)
   Genes: LOC100828918 or LOC100838649

6. ATP:D-fructose-6-phosphate 1-phosphotransferase, EC 2.7.1.11
   Adenosine 5-triphosphate + H+, proton + D-Fructose 6-phosphate → Adenosine 5-diphosphate + Fructose 1,6-bisphosphate  (chloroplast)
   Genes: LOC100837013

7. ATP:beta-D-glucose 6-phosphotransferase, EC 2.7.1.1, 2.7.1.2
   Adenosine 5-triphosphate + beta-D-Glucose ⇌ Adenosine 5-diphosphate + H+, proton + beta-D-glucose 6-phosphate  (chloroplast)
   Genes: LOC100835291

8. ATP:alpha-D-glucose 6-phosphotransferase, EC 2.7.1.1, 2.7.1.2
   Adenosine 5-triphosphate + H+, proton + alpha-D-Glucose ⇌ Adenosine 5-diphosphate + alpha-D-Glucose 6-phosphate  (chloroplast)
   Genes: LOC100835291

9. alpha-D-Glucose 1-phosphate 1,6-phosphomutase, EC 5.4.2.2
   2 H+, proton + Glucose 1-phosphate ⇌ alpha-D-Glucose 6-phosphate  (chloroplast)
   Genes: LOC100838190 or lcl_NC_016133.3_prot_XP_003571717.2_3260

10. enzyme N6-(dihydrolipoyl)lysine:NAD+ oxidoreductase, EC 1.8.1.4
   NAD+ + Enzyme N6-(dihydrolipoyl)lysine ⇌ NADH + H+, proton + Enzyme N6-(lipoyl)lysine  (chloroplast)
   Genes: lcl_NC_016135.3_prot_XP_003580582.1_2848 and At1g48030 and At2g35370 and lcl_NC_016132.3_prot_XP_003569669.1_6378

11. (S)-lactate:NAD+ oxidoreductase, EC 1.1.1.27
   NAD+ + (S)-Lactate ⇌ NADH + Pyruvate + 2 H+, proton  (chloroplast)
   Genes: Potri.003G111200 or Potri.001G122400
   Note: Evidence and GPR from Uniprot or BRENDA

12. 2-(alpha-Hydroxyethyl)thiamine diphosphate:lipoamide, EC 1.2.4.1
   2-(alpha-Hydroxyethyl)thiamine diphosphate + Enzyme N6-(lipoyl)lysine ⇌ ThPP, Thiamine pyrophosphate + (R)-N6-(S8-acetyldihydrolipoyl)-L-lysine residue  (chloroplast)
   Genes: LOC100835788 or LOC100843225 or lcl_NC_016134.3_prot_XP_010237006.1_162 or lcl_NC_016135.3_prot_XP_003580308.1_218

13. rxn00544, EC 4.1.1.1
   ThPP, Thiamine pyrophosphate + Acetaldehyde → 2-(alpha-Hydroxyethyl)thiamine diphosphate  (chloroplast)
   Note: Evidence and GPR from Uniprot or BRENDA

14. Acetate:CoA ligase (AMP-forming), EC 6.2.1.1
   Adenosine 5-triphosphate + CoA + Acetate → Diphosphate, Pyrophosphate + Adenosine 5-monophosphate + [FA0705] CoA 2:0 [Acetyl coenzyme A]  (chloroplast)
   Genes: LOC100827025 or lcl_NC_016133.3_prot_XP_003575051.1_6170 or lcl_NC_016135.3_prot_XP_003579666.1_923

15. D-glyceraldehyde-3-phosphate aldose-ketose-isomerase, EC 5.3.1.1
   Glyceraldehyde 3-phosphate ⇌ Dihydroxyacetone phosphate  (chloroplast)
   Genes: LOC100829343 or lcl_NC_016134.3_prot_XP_003578514.1_4934

16. D-phosphoglycerate 2,3-phosphomutase, EC 5.4.2.11, 5.4.2.12
   2-Phosphoglycerate ⇌ 3-Phosphoglycerate  (chloroplast)
   Genes: lcl_NC_016133.3_prot_XP_003570632.1_8231

17. D-glucose 1-epimerase, EC 5.1.3.3
   alpha-D-Glucose ⇌ beta-D-Glucose  (chloroplast)
   Genes: lcl_NC_016133.3_prot_XP_003573719.1_3005 or lcl_NC_016134.3_prot_XP_003577994.1_3651 or lcl_NC_016135.3_prot_XP_003579892.1_1369
   Note: Evidence and GPR from Uniprot or BRENDA

Subsystem: Glycolysis / Gluconeogenesis